# Cardiolipin Biosynthesis CL(i-14:0/a-15:0/i-16:0/a-25:0) (SMP0061340, PW062291)

Organism: Homo sapiens
Category: Disease

## Description
Cardiolipin (CL) is an important component of the inner mitochondrial membrane where it constitutes about 20% of the total lipid composition. It is essential for the optimal function of numerous enzymes that are involved in mitochondrial energy metabolism. (Wikipedia) Cardiolipin biosynthesis occurs mainly in the mitochondria, but there also exists an alternative synthesis route for CDP-diacylglycerol that takes place in the endoplasmic reticulum. This second route may supplement this pathway. All membrane-localized enzymes are coloured dark green in the image. First, dihydroxyacetone phosphate (or glycerone phosphate) from glycolysis is used by the cytosolic enzyme glycerol-3-phosphate dehydrogenase [NAD(+)] to synthesize sn-glycerol 3-phosphate. Second, the mitochondrial outer membrane enzyme glycerol-3-phosphate acyltransferase esterifies an acyl-group to the sn-1 position of sn-glycerol 3-phosphate to form 1-acyl-sn-glycerol 3-phosphate (lysophosphatidic acid or LPA). Third, the enzyme 1-acyl-sn-glycerol-3-phosphate acyltransferase converts LPA into phosphatidic acid (PA or 1,2-diacyl-sn-glycerol 3-phosphate) by esterifying an acyl-group to the sn-2 position of the glycerol backbone. PA is then transferred to the inner mitochondrial membrane to continue cardiolipin synthesis. Fourth, magnesium-dependent phosphatidate cytidylyltransferase catalyzes the conversion of PA into CDP-diacylglycerol. Fifth, CDP-diacylglycerol--glycerol-3-phosphate 3-phosphatidyltransferase synthesizes phosphatidylglycerophosphate (PGP). Sixth, phosphatidylglycerophosphatase and protein-tyrosine phosphatase dephosphorylates PGP to form phosphatidylglycerol (PG). Last, cardiolipin synthase catalyzes the synthesis of cardiolipin by transferring a phosphatidyl group from a second CDP-diacylglycerol to PG. It requires a divalent metal cation cofactor. Newly synthesized cardiolipins undergo remodeling, a process carried out by the enzyme tafazzin. A mutated tafazzin gene disrupts this post-synthetic remodeling and causes Barth syndrome (BTHS), an X-linked human disease (PMID: 16973164). BTHS patients seem to lack acyl specificity and consequently, many potential cardiolipin species can exist (PMID: 16226238).

## Proteins
Phosphatidate cytidylyltransferase 2 (CDS2, O95674); Cardiolipin synthase (CRLS1, Q9UJA2); CDP-diacylglycerol--glycerol-3-phosphate 3-phosphatidyltransferase, mitochondrial (PGS1, Q32NB8); Glycerol-3-phosphate acyltransferase 1, mitochondrial (GPAM, Q9HCL2); Glycerol-3-phosphate dehydrogenase [NAD(+)], cytoplasmic (GPD1, P21695); Phosphatidylglycerophosphatase and protein-tyrosine phosphatase 1 (PTPMT1, Q8WUK0); 1-acyl-sn-glycerol-3-phosphate acyltransferase epsilon (AGPAT5, Q9NUQ2)

## Metabolites
Anteisopentadecanoyl-CoA; CDP-DG(i-14:0/a-15:0); CDP-DG(i-16:0/a-25:0); CL(i-14:0/a-15:0/i-16:0/a-25:0); Coenzyme A; Cytidine monophosphate; Cytidine triphosphate; Dihydroxyacetone phosphate; Glycerol 3-phosphate; Hydrogen Ion; Isotetradecanoyl-CoA; LPA(i-14:0/0:0); NAD; NADH; PA(i-14:0/a-15:0); PG(i-14:0/a-15:0); PGP(i-14:0/a-15:0); Phosphate; Pyrophosphate; Water

## Reactions
1. NADH + Dihydroxyacetone phosphate + Hydrogen Ion => NAD + Glycerol 3-phosphate; catalysed by Glycerol-3-phosphate dehydrogenase [NAD(+)], cytoplasmic (GPD1)
2. Isotetradecanoyl-CoA + Glycerol 3-phosphate => Coenzyme A + LPA(i-14:0/0:0); catalysed by Glycerol-3-phosphate acyltransferase 1, mitochondrial (GPAM)
3. LPA(i-14:0/0:0) + Anteisopentadecanoyl-CoA => Coenzyme A + PA(i-14:0/a-15:0); catalysed by 1-acyl-sn-glycerol-3-phosphate acyltransferase epsilon (AGPAT5)
4. Cytidine triphosphate + PA(i-14:0/a-15:0) => CDP-DG(i-14:0/a-15:0) + Pyrophosphate; catalysed by Phosphatidate cytidylyltransferase 2 (CDS2); EC 2.7.7.41
5. CDP-DG(i-14:0/a-15:0) + Glycerol 3-phosphate => Cytidine monophosphate + PGP(i-14:0/a-15:0); catalysed by CDP-diacylglycerol--glycerol-3-phosphate 3-phosphatidyltransferase, mitochondrial (PGS1); EC 2.7.8.5
6. Water + PGP(i-14:0/a-15:0) => PG(i-14:0/a-15:0) + Phosphate; catalysed by Phosphatidylglycerophosphatase and protein-tyrosine phosphatase 1 (PTPMT1)
7. CDP-DG(i-16:0/a-25:0) + PG(i-14:0/a-15:0) => Cytidine monophosphate + CL(i-14:0/a-15:0/i-16:0/a-25:0); catalysed by Cardiolipin synthase (CRLS1)

## Linked pathways
Glycolysis via Dihydroxyacetone phosphate

## References
PMID 16678169, PMID 21173190, PMID 22409430, PMID 18238778, PMID 16460752, PMID 24549054, PMID 7772607, PMID 14702039, PMID 17974005